glycolate and glyoxylate degradation I in an organism or community that the file does not name
Subsystem of output_orthofinder_from_ec042 (PaulineGHG/aucomana), a genome-scale metabolic model of an organism or community that the file does not name. It holds 4 reactions and 8 genes.

reaction | equation | compartment | EC | gene rule | PMID
glycerate kinase 1 | D-glycerate + ATP => H+ + 2-phospho-D-glycerate + ADP | cytosol | - | (EcHS_A0587) or (EcHS_A3313) | -
glycolate oxidase | an oxidized unknown electron carrier + glycolate => a reduced unknown two electron carrier + glyoxylate | cytosol | - | (EcHS_A3150) or (EcHS_A3151) or (EcHS_A3152) | -
glyoxylate carboligase (tartronate-semialdehyde synthase) | H+ + 2 glyoxylate => CO2 + tartronate semialdehyde | cytosol | - | EcHS_A0581 | -
2-hydroxy-3-oxopropionate reductase | D-glycerate + NAD+ <=> H+ + tartronate semialdehyde + NADH | cytosol | - | (EcHS_A0583) or (EcHS_A3314) | -

Genes: EcHS_A0587, EcHS_A3313, EcHS_A3150, EcHS_A3151, EcHS_A3152, EcHS_A0581, EcHS_A0583, EcHS_A3314